model (SysBioChalmers/EnzymeConstrained_humanModels): Fatty acid activation (cytosolic)
Organism: Homo sapiens
59 reactions and 7 genes.

1. Long-Chain-Fatty-Acid Coenzyme A Ligase, EC 6.2.1.3
   AMP + lauroyl-CoA + PPi ⇌ ATP + CoA + lauric acid  (cytosol)
   Genes: ACSL4 or ACSL3 or SLC27A2 or ACSL1 or ACSL5

2. Long-Chain-Fatty-Acid Coenzyme A Ligase, EC 6.2.1.3
   AMP + PPi + tridecanoyl-CoA ⇌ ATP + CoA + tridecylic acid  (cytosol)
   Genes: ACSL4 or ACSL3 or SLC27A2 or ACSL1 or ACSL5

3. HMR_0196, EC 6.2.1.3
   AMP + myristoyl-CoA + PPi ⇌ ATP + CoA + myristic acid  (cytosol)
   Genes: ACSL4 or ACSL3 or SLC27A2 or ACSL1 or ACSL5

4. Long-Chain-Fatty-Acid Coenzyme A Ligase, EC 6.2.1.3
   (9E)-tetradecenoic acid + ATP + CoA ⇌ (9E)-tetradecenoyl-CoA + AMP + PPi  (cytosol)
   Genes: ACSL4 or ACSL3 or SLC27A2 or ACSL1 or ACSL5

5. Long-Chain-Fatty-Acid Coenzyme A Ligase, EC 6.2.1.3
   (7Z)-tetradecenoic acid + ATP + CoA ⇌ (7Z)-tetradecenoyl-CoA + AMP + PPi  (cytosol)
   Genes: ACSL4 or ACSL3 or SLC27A2 or ACSL1 or ACSL5

6. Long-Chain-Fatty-Acid Coenzyme A Ligase, EC 6.2.1.3
   5-tetradecenoyl-CoA + AMP + PPi ⇌ ATP + CoA + physeteric acid  (cytosol)
   Genes: ACSL4 or ACSL3 or SLC27A2 or ACSL1 or ACSL5

7. HMR_0213, EC 6.2.1.3
   AMP + pentadecanoyl-CoA + PPi ⇌ ATP + CoA + pentadecylic acid  (cytosol)
   Genes: ACSL4 or ACSL3 or SLC27A2 or ACSL1 or ACSL5

8. HMR_0217, EC 6.2.1.3
   AMP + palmitoyl-CoA + PPi ⇌ ATP + CoA + palmitate  (cytosol)
   Genes: ACSL4 or ACSL3 or SLC27A2 or ACSL1 or ACSL5
   Evidence: PMID 8584017, 10548543, 17379924, 17681178

9. HMR_0226, EC 6.2.1.3
   AMP + palmitoleoyl-CoA + PPi ⇌ ATP + CoA + palmitolate  (cytosol)
   Genes: ACSL4 or ACSL3 or SLC27A2 or ACSL1 or ACSL5
   Evidence: PMID 8584017, 9784915, 10479480

10. Long-Chain-Fatty-Acid Coenzyme A Ligase, EC 6.2.1.3
   7-hexadecenoyl-CoA + AMP + PPi ⇌ 7-palmitoleic acid + ATP + CoA  (cytosol)
   Genes: ACSL4 or ACSL3 or SLC27A2 or ACSL1 or ACSL5

11. HMR_0237, EC 6.2.1.3
   AMP + heptadecanoyl-CoA + PPi ⇌ ATP + CoA + margaric acid  (cytosol)
   Genes: ACSL4 or ACSL3 or SLC27A2 or ACSL1 or ACSL5

12. Long-Chain-Fatty-Acid Coenzyme A Ligase, EC 6.2.1.3
   (10Z)-heptadecenoic acid + ATP + CoA ⇌ (10Z)-heptadecenoyl-CoA + AMP + PPi  (cytosol)
   Genes: ACSL4 or ACSL3 or SLC27A2 or ACSL1 or ACSL5

13. Long-Chain-Fatty-Acid Coenzyme A Ligase, EC 6.2.1.3
   9-heptadecenoyl-CoA + AMP + PPi ⇌ 9-heptadecylenic acid + ATP + CoA  (cytosol)
   Genes: ACSL4 or ACSL3 or SLC27A2 or ACSL1 or ACSL5

14. HMR_0249, EC 6.2.1.3
   AMP + PPi + stearoyl-CoA ⇌ ATP + CoA + stearate  (cytosol)
   Genes: ACSL4 or ACOT2 or ACSL3 or SLC27A2 or ACSL1 or ACOT4 or ACSL5
   Evidence: PMID 8584017

15. Long-Chain-Fatty-Acid Coenzyme A Ligase, EC 6.2.1.3
   (13Z)-octadecenoic acid + ATP + CoA ⇌ (13Z)-octadecenoyl-CoA + AMP + PPi  (cytosol)
   Genes: ACSL4 or ACSL3 or SLC27A2 or ACSL1 or ACSL5

16. Long-Chain-Fatty-Acid Coenzyme A Ligase, EC 6.2.1.3
   (13Z)-octadecenoyl-CoA + AMP + PPi ⇌ (7Z)-octadecenoic acid + ATP + CoA  (cytosol)
   Genes: ACSL4 or ACSL3 or SLC27A2 or ACSL1 or ACSL5

17. HMR_0259, EC 6.2.1.3
   AMP + cis-vaccenoyl-CoA + PPi ⇌ ATP + cis-vaccenic acid + CoA  (cytosol)
   Genes: ACSL4 or ACSL3 or SLC27A2 or ACSL1 or ACSL5

18. HMR_0263, EC 6.2.1.3
   ATP + CoA + oleate → AMP + oleoyl-CoA + PPi  (cytosol)
   Genes: ACSL4 or ACSL3 or SLC27A2 or ACSL1 or ACSL5
   Evidence: PMID 8584017

19. Long-Chain-Fatty-Acid Coenzyme A Ligase, EC 6.2.1.3
   (9E)-octadecenoyl-CoA + AMP + PPi ⇌ ATP + CoA + elaidate  (cytosol)
   Genes: ACSL4 or ACSL3 or SLC27A2 or ACSL1 or ACSL5

20. HMR_0275, EC 6.2.1.3
   (6Z,9Z)-octadecadienoic acid + ATP + CoA ⇌ (6Z,9Z)-octadecadienoyl-CoA + AMP + PPi  (cytosol)
   Genes: ACSL4 or ACSL3 or SLC27A2 or ACSL1 or ACSL5

21. Long-Chain-Fatty-Acid Coenzyme A Ligase, EC 6.2.1.3
   AMP + nonadecanoyl-CoA + PPi ⇌ ATP + CoA + nonadecylic acid  (cytosol)
   Genes: ACSL4 or ACSL3 or SLC27A2 or ACSL1 or ACSL5

22. HMR_0283, EC 6.2.1.3
   AMP + eicosanoyl-CoA + PPi ⇌ ATP + CoA + eicosanoate  (cytosol)
   Genes: ACSL4 or ACSL3 or SLC27A2 or ACSL1 or ACSL5

23. Long-Chain-Fatty-Acid Coenzyme A Ligase, EC 6.2.1.3
   (13Z)-eicosenoic acid + ATP + CoA ⇌ (13Z)-eicosenoyl-CoA + AMP + PPi  (cytosol)
   Genes: ACSL4 or ACSL3 or SLC27A2 or ACSL1 or ACSL5

24. Long-Chain-Fatty-Acid Coenzyme A Ligase, EC 6.2.1.3
   (11Z)-eicosenoyl-CoA + AMP + PPi ⇌ ATP + cis-gondoic acid + CoA  (cytosol)
   Genes: ACSL4 or ACSL3 or SLC27A2 or ACSL1 or ACSL5

25. Long-Chain-Fatty-Acid Coenzyme A Ligase, EC 6.2.1.3
   9-eicosenoic acid + ATP + CoA ⇌ 9-eicosenoyl-CoA + AMP + PPi  (cytosol)
   Genes: ACSL4 or ACSL3 or SLC27A2 or ACSL1 or ACSL5

26. Long-Chain-Fatty-Acid Coenzyme A Ligase, EC 6.2.1.3
   (8Z,11Z)-eicosadienoyl-CoA + AMP + PPi ⇌ 8,11-eicosadienoic acid + ATP + CoA  (cytosol)
   Genes: ACSL4 or ACSL3 or SLC27A2 or ACSL1 or ACSL5

27. Long-Chain-Fatty-Acid Coenzyme A Ligase, EC 6.2.1.3
   (5Z,8Z,11Z)-eicosatrienoyl-CoA + AMP + H+ + PPi ⇌ ATP + CoA + mead acid  (cytosol)
   Genes: ACSL4 or ACSL3 or SLC27A2 or ACSL1 or ACSL5

28. Long-Chain-Fatty-Acid Coenzyme A Ligase, EC 6.2.1.3
   AMP + heneicosanoyl-CoA + PPi ⇌ ATP + CoA + henicosanoic acid  (cytosol)
   Genes: ACSL4 or ACSL3 or SLC27A2 or ACSL1 or ACSL5

29. HMR_0313, EC 6.2.1.3
   AMP + docosanoyl-CoA + PPi ⇌ ATP + behenic acid + CoA  (cytosol)
   Genes: ACSL4 or ACSL3 or SLC27A2 or ACSL1 or ACSL5

30. Long-Chain-Fatty-Acid Coenzyme A Ligase, EC 6.2.1.3
   (13Z)-docosenoyl-CoA + AMP + PPi ⇌ ATP + cis-erucic acid + CoA  (cytosol)
   Genes: ACSL4 or ACSL3 or SLC27A2 or ACSL1 or ACSL5

31. Long-Chain-Fatty-Acid Coenzyme A Ligase, EC 6.2.1.3
   (11Z)-docosenoyl-CoA + AMP + PPi ⇌ ATP + cis-cetoleic acid + CoA  (cytosol)
   Genes: ACSL4 or ACSL3 or SLC27A2 or ACSL1 or ACSL5

32. Long-Chain-Fatty-Acid Coenzyme A Ligase, EC 6.2.1.3
   AMP + PPi + tricosanoyl-CoA ⇌ ATP + CoA + tricosanoic acid  (cytosol)
   Genes: ACSL4 or ACSL3 or SLC27A2 or ACSL1 or ACSL5

33. HMR_0331, EC 6.2.1.3
   AMP + PPi + tetracosanoyl-CoA ⇌ ATP + CoA + lignocerate  (cytosol)
   Genes: ACSL4 or ACSL3 or SLC27A2 or ACSL1 or ACSL5

34. HMR_0337, EC 6.2.1.3
   (15Z)-tetracosenoyl-CoA + AMP + PPi ⇌ ATP + CoA + nervonic acid  (cytosol)
   Genes: ACSL4 or ACSL3 or SLC27A2 or ACSL1 or ACSL5

35. HMR_0341, EC 6.2.1.3
   AMP + hexacosanoyl-CoA + PPi ⇌ ATP + cerotic acid + CoA  (cytosol)
   Genes: ACSL4 or ACSL3 or SLC27A2 or ACSL1 or ACSL5

36. Long-Chain-Fatty-Acid Coenzyme A Ligase, EC 6.2.1.3
   AMP + hexacosenoyl-CoA + PPi ⇌ ATP + CoA + ximenic acid  (cytosol)
   Genes: ACSL4 or ACSL3 or SLC27A2 or ACSL1 or ACSL5

37. HMR_0349, EC 6.2.1.3
   AMP + linolenoyl-CoA + PPi ⇌ ATP + CoA + linolenate  (cytosol)
   Genes: ACSL4 or ACSL3 or SLC27A2 or ACSL1 or ACSL5

38. HMR_0353, EC 6.2.1.3
   (6Z,9Z,12Z,15Z)-octadecatetraenoyl-CoA + AMP + PPi ⇌ ATP + CoA + stearidonic acid  (cytosol)
   Genes: ACSL4 or ACSL3 or SLC27A2 or ACSL1 or ACSL5

39. HMR_0357, EC 6.2.1.3
   (8Z,11Z,14Z,17Z)-eicosatetraenoyl-CoA + AMP + PPi ⇌ ATP + CoA + omega-3-arachidonic acid  (cytosol)
   Genes: ACSL4 or ACSL3 or SLC27A2 or ACSL1 or ACSL5

40. HMR_0361, EC 6.2.1.3
   (5Z,8Z,11Z,14Z,17Z)-eicosapentaenoyl-CoA + AMP + PPi ⇌ ATP + CoA + EPA  (cytosol)
   Genes: ACSL4 or ACSL3 or SLC27A2 or ACSL1 or ACSL5
   Evidence: PMID 10479480, 9784915

41. HMR_0365, EC 6.2.1.3
   (7Z,10Z,13Z,16Z,19Z)-docosapentaenoyl-CoA + AMP + PPi ⇌ ATP + CoA + DPA  (cytosol)
   Genes: ACSL4 or ACSL3 or SLC27A2 or ACSL1 or ACSL5

42. HMR_0369, EC 6.2.1.3
   (9Z,12Z,15Z,18Z,21Z)-TPA + ATP + CoA ⇌ (9Z,12Z,15Z,18Z,21Z)-tetracosapentaenoyl-CoA + AMP + PPi  (cytosol)
   Genes: ACSL4 or ACSL3 or SLC27A2 or ACSL1 or ACSL5

43. HMR_0373, EC 6.2.1.3
   (6Z,9Z,12Z,15Z,18Z,21Z)-THA + ATP + CoA ⇌ (6Z,9Z,12Z,15Z,18Z,21Z)-tetracosahexaenoyl-CoA + AMP + PPi  (cytosol)
   Genes: ACSL4 or ACSL3 or SLC27A2 or ACSL1 or ACSL5
   Evidence: PMID 9784915

44. HMR_0377, EC 6.2.1.3
   (4Z,7Z,10Z,13Z,16Z,19Z)-docosahexaenoyl-CoA + AMP + PPi ⇌ ATP + CoA + DHA  (cytosol)
   Genes: ACSL4 or ACSL3 or SLC27A2 or ACSL1 or ACSL5

45. Long-Chain-Fatty-Acid Coenzyme A Ligase, EC 6.2.1.3
   (11Z,14Z,17Z)-eicosatrienoic acid + ATP + CoA ⇌ (11Z,14Z,17Z)-eicosatrienoyl-CoA + AMP + PPi  (cytosol)
   Genes: ACSL4 or ACSL3 or SLC27A2 or ACSL1 or ACSL5

46. Long-Chain-Fatty-Acid Coenzyme A Ligase, EC 6.2.1.3
   13,16,19-docosatrienoic acid + ATP + CoA ⇌ 13,16,19-docosatrienoyl-CoA + AMP + PPi  (cytosol)
   Genes: ACSL4 or ACSL3 or SLC27A2 or ACSL1 or ACSL5

47. Long-Chain-Fatty-Acid Coenzyme A Ligase, EC 6.2.1.3
   10,13,16,19-docosatetraenoic acid + ATP + CoA ⇌ 10,13,16,19-docosatetraenoyl-CoA + AMP + PPi  (cytosol)
   Genes: ACSL4 or ACSL3 or SLC27A2 or ACSL1 or ACSL5

48. Long-Chain-Fatty-Acid Coenzyme A Ligase, EC 6.2.1.3
   12,15,18,21-tetracosatetraenoic acid + ATP + CoA ⇌ 12,15,18,21-tetracosatetraenoyl-CoA + AMP + PPi  (cytosol)
   Genes: ACSL4 or ACSL3 or SLC27A2 or ACSL1 or ACSL5

49. HMR_0397, EC 6.2.1.3
   AMP + linoleoyl-CoA + PPi ⇌ ATP + CoA + linoleate  (cytosol)
   Genes: ACSL4 or ACSL3 or SLC27A2 or ACSL1 or ACSL5
   Evidence: PMID 8584017

50. HMR_0401, EC 6.2.1.3
   AMP + gamma-linolenoyl-CoA + PPi ⇌ ATP + CoA + gamma-linolenate  (cytosol)
   Genes: ACSL4 or ACSL3 or SLC27A2 or ACSL1 or ACSL5
   Evidence: PMID 8584017

51. HMR_0405, EC 6.2.1.3
   AMP + dihomo-gamma-linolenoyl-CoA + PPi ⇌ ATP + CoA + dihomo-gamma-linolenate  (cytosol)
   Genes: ACSL4 or ACSL3 or SLC27A2 or ACSL1 or ACSL5

52. HMR_0409, EC 6.2.1.3
   AMP + arachidonyl-CoA + PPi ⇌ arachidonate + ATP + CoA  (cytosol)
   Genes: ACSL4 or ACSL3 or SLC27A2 or ACSL1 or ACSL5
   Evidence: PMID 8584017, 12525535, 11889465

53. HMR_0413, EC 6.2.1.3
   (7Z,10Z,13Z,16Z)-docosatetraenoyl-CoA + AMP + PPi ⇌ adrenic acid + ATP + CoA  (cytosol)
   Genes: ACSL4 or ACSL3 or SLC27A2 or ACSL1 or ACSL5

54. HMR_0417, EC 6.2.1.3
   (9Z,12Z,15Z,18Z)-TTA + ATP + CoA ⇌ (9Z,12Z,15Z,18Z)-tetracosatetraenoyl-CoA + AMP + PPi  (cytosol)
   Genes: ACSL4 or ACSL3 or SLC27A2 or ACSL1 or ACSL5

55. HMR_0421, EC 6.2.1.3
   (6Z,9Z,12Z,15Z,18Z)-TPA + ATP + CoA ⇌ (6Z,9Z,12Z,15Z,18Z)-tetracosapentaenoyl-CoA + AMP + PPi  (cytosol)
   Genes: ACSL4 or ACSL3 or SLC27A2 or ACSL1 or ACSL5
   Evidence: PMID 10479480, 9784915

56. HMR_0425, EC 6.2.1.3
   (4Z,7Z,10Z,13Z,16Z)-DPA + ATP + CoA ⇌ (4Z,7Z,10Z,13Z,16Z)-docosapentaenoyl-CoA + AMP + PPi  (cytosol)
   Genes: ACSL4 or ACSL3 or SLC27A2 or ACSL1 or ACSL5

57. Long-Chain-Fatty-Acid Coenzyme A Ligase, EC 6.2.1.3
   (11Z,14Z)-eicosadienoic acid + ATP + CoA ⇌ (11Z,14Z)-eicosadienoyl-CoA + AMP + PPi  (cytosol)
   Genes: ACSL4 or ACSL3 or SLC27A2 or ACSL1 or ACSL5

58. Long-Chain-Fatty-Acid Coenzyme A Ligase, EC 6.2.1.3
   (13Z,16Z)-docosadienoic acid + ATP + CoA ⇌ (13Z,16Z)-docosadienoyl-CoA + AMP + PPi  (cytosol)
   Genes: ACSL4 or ACSL3 or SLC27A2 or ACSL1 or ACSL5

59. Long-Chain-Fatty-Acid Coenzyme A Ligase, EC 6.2.1.3
   10,13,16-docosatrienoyl-CoA + AMP + PPi ⇌ 10,13,16-docosatriynoic acid + ATP + CoA  (cytosol)
   Genes: ACSL4 or ACSL3 or SLC27A2 or ACSL1 or ACSL5

Genes: ACSL4, ACSL3, SLC27A2, ACSL1, ACSL5, ACOT2, ACOT4